Path2Models BMID000000142342: Primary bile acid biosynthesis
Organism: Lactobacillus helveticus (strain H10)
2 reactions and 1 gene.
The model assigns no subsystems; reactions are grouped by the KEGG pathway of their KEGG reaction, so a group may be only a fragment of its pathway. Arrows are two-way because the pipeline did not curate directions.

1. Glycocholate amidohydrolase (MNXR5927_i), EC 3.5.1.24
   glycocholate + H2O ⇌ glycine + cholate  (intracellular)
   Genes: LBHH_1220

2. Taurocholate amidohydrolase (MNXR35763_i), EC 3.5.1.24
   H2O + Taurocholate ⇌ taurine + cholate  (intracellular)
   Genes: LBHH_1220